One subsystem of SRR9205623.asm1 (Gibbons-Lab/2021_microbiome_course_data), a genome-scale metabolic model of an organism or community that the file does not name: 3 reactions and 2 genes.
The model file names no subsystems; reactions are grouped by the subsystem or pathway that their identifiers have in BiGG, VMH, KEGG or MetaCyc, so a group may be only a fragment of its pathway.

1. ARNO
   L-Arogenate + NAD+ -> CO2 + H+ + NADH + L-Tyrosine  (cytosol)
   Genes: k141_29_11

2. Quinate dehydrogenase  NADP
   NADP+ + Quinate <-> 3-Dehydroquinate + H+ + NADPH  (cytosol)
   Genes: k141_46_40

3. Anthranilate synthase 2, EC 4.1.3.27
   Chorismate + Ammonium -> Anthranilate + H2O + H+ + Pyruvate  (cytosol)
   KEGG R00985; MetaNetX MNXR95844

Subsystem: Phenylalanine, tyrosine and tryptophan biosynthesis